One subsystem of Path2Models BMID000000140563, a genome-scale metabolic model of Kineococcus radiotolerans (strain ATCC BAA-149 / DSM 14245 / SRS30216): 27 reactions and 48 genes.
The model assigns no subsystems; reactions are grouped by the KEGG pathway of their KEGG reaction, so a group may be only a fragment of its pathway. Arrows are two-way because the pipeline did not curate directions.

1. alpha-D-Glucose 6-phosphate ketol-isomerase, EC 5.3.1.9
   beta-D-fructofuranose 6-phosphate(2-) <-> alpha-D-glucose 6-phosphate(2-)  (intracellular)
   Genes: Krad_1463 or MetaCyc_GI4N_762_MONOMER

2. alpha-D-Glucose 1-phosphate 1,6-phosphomutase, EC 5.4.2.10, 5.4.2.2, 5.4.2.5, 5.4.2.6, 5.4.2.8
   alpha-D-glucose 6-phosphate(2-) <-> alpha-D-glucose 1-phosphate(2-)  (intracellular)
   Genes: Krad_0143 or MetaCyc_GI4N_2104_MONOMER or MetaCyc_GI4N_2849_MONOMER

3. UTP:alpha-D-glucose-1-phosphate uridylyltransferase, EC 2.7.7.9
   H(+) + diphosphate(3-) + UDP-D-glucose(2-) <-> H(+) + UTP (3-) + alpha-D-glucose 1-phosphate(2-)  (intracellular)
   Genes: Krad_3689 or MetaCyc_GI4N_3093_MONOMER

4. CTP:alpha-D-glucose-1-phosphate cytidylyltransferase, EC 2.7.7.33
   H(+) + diphosphate(3-) + CDP-D-glucose(2-) <-> H(+) + CTP(3-) + alpha-D-glucose 1-phosphate(2-)  (intracellular)
   Genes: Krad_0569 or MetaCyc_GI4N_1670_MONOMER

5. ATP:alpha-D-glucose-1-phosphate adenylyltransferase, EC 2.7.7.27
   H(+) + ATP + alpha-D-glucose 1-phosphate(2-) <-> diphosphate(3-) + ADP-D-glucose  (intracellular)
   Genes: Krad_2901 or MetaCyc_GI4N_3899_MONOMER

6. ADP-glucose:1,4-alpha-D-glucan 4-alpha-D-glucosyltransferase, EC 2.4.1.21
   linear maltodextrin + ADP <-> ADP-D-glucose + linear maltodextrin  (intracellular)
   Genes: Krad_2900

7. 1,4-alpha-D-Glucan:1,4-alpha-D-glucan 6-alpha-D-(1,4-alpha-D-glucano)-transferase, EC 2.4.1.18
   linear maltodextrin <-> starch  (intracellular)
   Genes: Krad_1294

8. 1,4-alpha-D-Glucan glucanohydrolase, EC 3.2.1.1
   starch <-> starch + H2O  (intracellular)
   Genes: Krad_1296

9. 1,4-alpha-D-Glucan:orthophosphate alpha-D-glucosyltransferase, EC 2.4.1.1
   linear maltodextrin + alpha-D-glucose 1-phosphate(2-) <-> starch + phosphate  (intracellular)
   Genes: Krad_1298

10. R09995
   alpha,alpha-trehalose <-> starch  (intracellular)
   Genes: Krad_1306 or Krad_3073 or Krad_3074 or Krad_3075 or Krad_3835

11. 1,4-alpha-D-Glucan:1,4-alpha-D-glucan 4-alpha-D-glycosyltransferase, EC 2.4.1.25
   maltose <-> D-glucopyranose + linear maltodextrin  (intracellular)
   Genes: Krad_3529 or Krad_3300 or Krad_3538

12. alpha-maltose 1-phosphate:(1->4)-alpha-D-glucan 4-alpha-D-maltosyltransferase, EC 2.4.99.16
   linear maltodextrin + phosphate <-> alpha-maltose 1-phosphate + linear maltodextrin  (intracellular)
   Genes: Krad_1297

13. ADP-glucose: D-glucose 1-alpha-D-glucosyltransferase, EC 2.4.1.245
   H(+) + alpha,alpha-trehalose + ADP <-> D-glucopyranose + ADP-D-glucose  (intracellular)
   Genes: MetaCyc_GI4N_932_MONOMER or MetaCyc_GI4N_3032_MONOMER

14. ATP:alpha-D-glucose 6-phosphotransferase, EC 2.7.1.1, 2.7.1.2
   H(+) + alpha-D-glucose 6-phosphate(2-) + ADP <-> ATP + alpha-D-glucose  (intracellular)
   Genes: Krad_0112 or Krad_1071 or Krad_2160 or Krad_3238 or Krad_3239 or Krad_3319

15. sucrose alpha-glucohydrolase, EC 3.2.1.20, 3.2.1.21, 3.2.1.22, 3.2.1.26, 3.2.1.48
   sucrose + H2O <-> beta-D-fructofuranose + alpha-D-glucose  (intracellular)
   Genes: Krad_3300 or Krad_3538

16. D-Glucoside glucohydrolase, EC 3.2.1.21
   H2O + D-glucoside <-> a primary alcohol + alpha-D-glucose  (intracellular)
   Genes: Krad_0408 or Krad_2526 or Krad_2530 or Krad_2531 or Krad_2741 or Krad_3436 or Krad_3480 or Krad_3961

17. maltose glucohydrolase, EC 3.2.1.20
   maltose + H2O <-> 2 alpha-D-glucose  (intracellular)
   Genes: Krad_3300 or Krad_3538 or Krad_3529

18. alpha-D-Glucose 6-phosphate phosphohydrolase, EC 3.1.3.9
   H2O + alpha-D-glucose 6-phosphate(2-) <-> phosphate + alpha-D-glucose  (intracellular)
   Genes: Krad_0112 or Krad_1071 or Krad_2160 or Krad_3238 or Krad_3239 or Krad_3319

19. ATP:D-fructose 6-phosphotransferase, EC 2.7.1.1, 2.7.1.4
   H(+) + ADP + beta-D-fructofuranose 6-phosphate(2-) <-> beta-D-fructofuranose + ATP  (intracellular)
   Genes: Krad_1118

20. UDPglucose:D-glucose-6-phosphate 1-alpha-D-glucosyltransferase, EC 2.4.1.15
   H(+) + UDP + alpha,alpha-trehalose 6-phosphate(2-) <-> alpha-D-glucose 6-phosphate(2-) + UDP-D-glucose(2-)  (intracellular)
   Genes: Krad_0920 or MetaCyc_GI4N_1314_MONOMER

21. UDP-glucose:NAD+ 6-oxidoreductase, EC 1.1.1.22
   H2O + UDP-D-glucose(2-) + 2 NAD(+) <-> 3 H(+) + 2 NADH(2-) + UDP-alpha-D-glucuronate(3-)  (intracellular)
   Genes: Krad_3900 or MetaCyc_GI4N_2874_MONOMER

22. Trehalose-6-phosphate phosphohydrolase, EC 3.1.3.12
   H2O + alpha,alpha-trehalose 6-phosphate(2-) <-> alpha,alpha-trehalose + phosphate  (intracellular)
   Genes: Krad_0919 or MetaCyc_GI4N_1315_MONOMER

23. Maltose alpha-D-glucosylmutase, EC 5.4.99.16, 5.4.99.6
   alpha,alpha-trehalose <-> maltose  (intracellular)
   Genes: Krad_1296

24. beta-D-Glucose 1-phosphate 1,6-phosphomutase, EC 5.4.2.6
   beta-D-glucose 1-phosphate(2-) <-> beta-D-glucose 6-phosphate(2-)  (intracellular)

25. 1,4-beta-D-Glucan glucohydrolase, EC 3.2.1.21
   H2O + Cellulose <-> beta-D-glucose + Cellulose  (intracellular)
   Genes: Krad_0408 or Krad_2526 or Krad_2530 or Krad_2531 or Krad_2741 or Krad_3436 or Krad_3480 or Krad_3961

26. cellobiose glucohydrolase, EC 3.2.1.21
   H2O + cellobiose <-> 2 beta-D-glucose  (intracellular)
   Genes: Krad_0408 or Krad_2526 or Krad_2530 or Krad_2531 or Krad_2741 or Krad_3436 or Krad_3480 or Krad_3961

27. 1,4-(1,3;1,4)-beta-D-Glucan 4-glucanohydrolase, EC 3.2.1.4, 3.2.1.91
   H2O + Cellulose <-> cellobiose + Cellulose  (intracellular)
   Genes: Krad_4622

Subsystem: Starch and sucrose metabolism